One subsystem of B_wexlerae (DriesClose/Validation-PaRMMoSaHN), a genome-scale metabolic model of an organism or community that the file does not name: 5 reactions and 5 genes.

1. ATP:4-amino-5-hydroxymethyl-2-methylpyrimidine 5-phosphotransferase, EC 2.7.1.49
   ATP + Toxopyrimidine => H+ + ADP + 4-Amino-5-phosphomethyl-2-methylpyrimidine  (cytosol)
   Genes: KMAKEL_04665 or KMAKEL_20040
   KEGG R03471; MetaNetX MNXR100664

2. ATP:4-amino-2-methyl-5-phosphomethylpyrimidine phosphotransferase, EC 2.7.4.7
   H+ + ATP + 4-Amino-5-phosphomethyl-2-methylpyrimidine <=> ADP + 4-Amino-2-methyl-5-diphosphomethylpyrimidine  (cytosol)
   Genes: KMAKEL_04665 or KMAKEL_20040
   KEGG R04509; MetaNetX MNXR103045

3. 2-methyl-4-amino-5-hydroxymethylpyrimidine-diphosphate:4-methyl-5-(2-phosphoethyl)-thiazole 2-methyl-4-aminopyridine-5-methenyltransferase, EC 2.5.1.3
   4-Methyl-5--2-phosphoethyl-thiazole + 4-Amino-2-methyl-5-diphosphomethylpyrimidine => PPi + Thiamine phosphate  (cytosol)
   Genes: KMAKEL_04670 or KMAKEL_20035
   KEGG R03223; MetaNetX MNXR104908

4. thiamine-phosphate diphosphorylase, EC 2.5.1.3
   H+ + 4-Amino-2-methyl-5-diphosphomethylpyrimidine + 2-(2-Carboxy-4-methylthiazol-5-yl)ethyl phosphate => PPi + CO2 + Thiamine phosphate  (cytosol)
   Genes: KMAKEL_04670 or KMAKEL_20035

5. ATP:4-methyl-5-(2-hydroxyethyl)-thiazole 2-phosphotransferase, EC 2.7.1.50
   ATP + 4-Methyl-5--2-hydroxyethyl-thiazole => H+ + ADP + 4-Methyl-5--2-phosphoethyl-thiazole  (cytosol)
   Genes: KMAKEL_08360
   KEGG R04448; MetaNetX MNXR100611

Genes: KMAKEL_04670, KMAKEL_20035, KMAKEL_04665, KMAKEL_20040, KMAKEL_08360

Subsystem: thiamine salvage IV (yeast)